Eicosanoid metabolism in Homo sapiens (part 1 of 2)
Subsystem of 121114_Recon2betaRecon (opencobra/cobratoolbox), a genome-scale metabolic model of Homo sapiens. It holds 257 reactions and 93 genes.

reaction | equation | compartment | EC | gene rule | PMID
CBR1: Carbonyl reductase [NADPH] 1 | H+ + NADPH + 15-dehydro-prostaglandin E1(1-) → NADP+ + prostaglandin E1(1-) | cytosol | 1.1.1.197 | CBR1 | 8740524, 9740676
RE3568C: RE3568 | prostaglandin E1(1-) ⇌ H2O + prostaglandin A1(1-) | cytosol | - | - | 234423
RE3556C: RE3556 | prostaglandin A1(1-) ⇌ prostaglandin C1(1-) | cytosol | 5.3.3.9 | - | 234423
RE3565C: RE3565 | prostaglandin C1(1-) ⇌ prostaglandin-b1 | cytosol | 5.3.3.9 | - | 234423
RE3557C: RE3557 | Reduced glutathione + prostaglandin A1(1-) ⇌ S-(PGA1)-glutathione | cytosol | 2.5.1.18 | - | 9755286
RE3587C: RE3587 | prostaglandin H1 ⇌ prostaglandin E1(1-) | cytosol | 5.3.99.3 | - | 9115911, 9732298
LTC4CP: Leukotriene C4 carboxypeptidase | H2O + leukotriene C4(2-) ⇌ Glycine + leukotriene F4 | cytosol | 2.3.2.2 | - | 12729612
LTD4DP: Leukotriene D4 dipeptidase | H2O + Leukotriene D4 ⇌ Glycine + leukotriene E4(1-) | cytosol | 2.3.2.2 | - | 11160764, 3001504
GGT6: Gamma-glutamyltransferase | L-glutamate(1-) + leukotriene E4(1-) ⇌ H2O + leukotriene F4 | cytosol | 2.3.2.2 | - | 12729612
RE2360C: RE2360 | Acetyl-CoA + leukotriene E4(1-) ⇌ H+ + CoA + N-acetyl-leukotriene E4 | cytosol | - | - | 10833489, 9526099, 9755286, 9870464
LTC4Sr: Leukotriene C4 synthase | glutathionate(1-) + leukotriene A4(1-) → leukotriene C4(2-) | endoplasmic reticulum | 4.4.1.20 | (LTC4S) or (MGST3) or (LTC4S) or (MGST2) | 11160764
GGT5r: Gamma-glutamyltransferase 5 | H2O + leukotriene C4(2-) ⇌ L-glutamate(1-) + Leukotriene D4 | endoplasmic reticulum | 2.3.2.2 | GGT5 | 18357468, 18357469, 6120203
P4504B1r: cytochrome P450 4B1 | O2 + arachidonate + H+ + NADPH → H2O + NADP+ + 12 hydroxy arachidonic acid | endoplasmic reticulum | 1.14.14.1 | CYP2F1 | 11996015, 15579107, 2574990
P4504F121r: cytochrome p450 4F12/4F2 | O2 + arachidonate + H+ + NADPH → H2O + NADP+ + w-hydroxyl arachidonic acid | endoplasmic reticulum | - | CYP4F12 | 15579107
P4504F122r: cytochrome p450 4F12/4F2 | O2 + H+ + NADPH + leukotriene B4(1-) → H2O + NADP+ + w-hydroxyl leukotriene B4 | endoplasmic reticulum | - | (CYP4F3) or (CYP4F2) or (CYP4F12) | 15145985, 15579107, 8026587, 8486631
P450LTB4r: cytochrome p450 leukotriene B4 | 1.5 O2 + NADPH + w-hydroxyl leukotriene B4 → 2 H2O + NADP+ + w-carboxy leukotriene B4 | endoplasmic reticulum | - | - | 11160764, 2172735, 3001504
P4504F81r: cytochrome p450 4F8 | O2 + arachidonate + H+ + NADPH → H2O + NADP+ + 18 hydroxy arachidonic acid | endoplasmic reticulum | - | CYP4F8 | 10405341, 15579107
PGSr: Prostaglandin G/H synthase | 2 O2 + arachidonate + H+ + NADPH → H2O + NADP+ + prostaglandin H2(1-) | endoplasmic reticulum | 1.14.99.1 | (PTGS2) or (PTGS1) | 14511332, 1907252
PGDIr: Prostaglandin-H2 D-isomerase [Precursor] | prostaglandin H2(1-) ⇌ prostaglandin D2(1-) | endoplasmic reticulum | 5.3.99.2 | (PTGDS) or (HPGDS) | 9065498, 9353279
RE2079R: RE2079 | prostaglandin D2(1-) ⇌ H2O + Prostaglandin J2 | endoplasmic reticulum | - | - | 10200320, 11786541, 8521498, 9755286
RE3421R: RE3421 | Prostaglandin J2 ⇌ delta12-Prostaglandin J2 | endoplasmic reticulum | - | - | 11786541, 8521498
RE3524R: RE3524 | prostaglandin D2(1-) ⇌ H2O + delta12-Prostaglandin J2 | endoplasmic reticulum | - | - | 9755286
RE3534R: RE3534 | glutathionate(1-) + delta12-Prostaglandin J2 ⇌ S-(9-deoxy-delta9,12-PGD2)-glutathione | endoplasmic reticulum | 2.5.1.18 | (MGST3) or (MGST2) or (MGST1) | 9755286
RE3533R: RE3533 | glutathionate(1-) + Prostaglandin J2 ⇌ S-(PGJ2)-glutathione | endoplasmic reticulum | 2.5.1.18 | (MGST3) or (MGST2) or (MGST1) | 9755286
RE3535R: RE3535 | 2 H+ + prostaglandin D2(1-) ⇌ H2O + 9-deoxy-delta12-PGD2 | endoplasmic reticulum | - | - | 9755286
RE3532R: RE3532 | glutathionate(1-) + 9-deoxy-delta12-PGD2 ⇌ S-(9-deoxy-delta12-PGD2)-glutathione | endoplasmic reticulum | 2.5.1.18 | (MGST3) or (MGST2) or (MGST1) | 9755286
PGESr: Prostaglandin E synthase | prostaglandin H2(1-) ⇌ prostaglandin E2(1-) | endoplasmic reticulum | 5.3.99.3 | (PTGES2) or (PTGES2) or (PTGES) or (PTGES2) or (PTGES) or (PTGES2) | 11847219
PGISr: Prostaglandin I2 synthase | prostaglandin H2(1-) ⇌ prostaglandin I2(1-) | endoplasmic reticulum | 5.3.99.4 | PTGIS | 2120373, 2491846
RE2958C: RE2958 | H2O + prostaglandin I2(1-) ⇌ 6-oxo-prostaglandin F1alpha | endoplasmic reticulum | - | - | 10534257
TXASr: Thromboxane-A synthase | prostaglandin H2(1-) → thromboxane A2(1-) | endoplasmic reticulum | 5.3.99.5 | TBXAS1 | 10903770, 2491846, 7811713
RE3477C: RE3477 | H2O [endoplasmic reticulum] + thromboxane A2(1-) [endoplasmic reticulum] ⇌ Hydrogen [cytosol] + 11-dehydrothromboxane B2 [cytosol] | several | - | - | 3461463, 3755252
RE1978C: RE1978 | H2O + Anandamide ⇌ arachidonate + Ethanolamine | cytosol | - | - | 11585048, 12023533, 12060782
ALOX12: Arachidonate 12-lipoxygenase | O2 + arachidonate → 12-Hydroperoxyeicosa-5,8,10,14-tetraenoate | cytosol | 1.13.11.31 | ALOX12 | 2217179, 2377602
ALOX12R: Arachidonate 12-lipoxygenase R | O2 + arachidonate → 12R-Hydroperoxyeicosatetraenoate | cytosol | 1.13.11.31 | ALOX12B | 9618483
ALOX15: Arachidonate 15-lipoxygenase | O2 + arachidonate → 15(S)-HPETE(1-) | cytosol | 1.13.11.33 | (ALOX15B) or (ALOX15) | 11839751
ALOX5: Arachidonate 5-lipoxygenase | O2 + arachidonate → 5(S)-HPETE(1-) | cytosol | 1.13.11.34 | ALOX5 | 2829172
ALOX52: Arachidonate 5-lipoxygenase | 5(S)-HPETE(1-) → H2O + leukotriene A4(1-) | cytosol | 1.13.11.34 | ALOX5 | 11160764, 2829172
LTA4H: Leukotriene A-4 hydrolase | H2O + leukotriene A4(1-) → leukotriene B4(1-) | cytosol | 3.3.2.6 | LTA4H | 7918238
RE3010C: RE3010 | NAD+ + leukotriene B4(1-) ⇌ H+ + NADH + 12-oxo-leukotriene B4 | cytosol | 1.1.1.184 | (CBR3) or (CBR1) | 11368003, 9799565, 9862787
RE1818C: RE1818 | Reduced glutathione + 12-oxo-leukotriene B4 ⇌ 12-oxo-c-LTB3 | cytosol | 2.5.1.18 | - | 8244977
RE1819C: RE1819 | H+ + NADPH + 12-oxo-c-LTB3 ⇌ NADP+ + 10,11-dihydro-12R-hydroxy-leukotriene C4 | cytosol | 1.1.1.184 | (CBR3) or (CBR1) | 8244977
RE3018C: RE3018 | O2 + H+ + NADPH + 12-oxo-leukotriene B4 → H2O + NADP+ + 12-oxo-20-hydroxy-leukotriene B4 | cytosol | 1.14.13.30 | - | 11368003, 9799565, 9862787
RE3019C: RE3019 | O2 + H+ + NADPH + 12-oxo-20-hydroxy-leukotriene B4 → H2O + NADP+ + 12-oxo-20-dihydroxy-leukotriene B4 | cytosol | 1.14.13.30 | - | 11368003, 9799565, 9862787
RE3020C: RE3020 | O2 + H+ + NADPH + 12-oxo-20-dihydroxy-leukotriene B4 → H2O + NADP+ + 12-oxo-20-trihydroxy-leukotriene B4 | cytosol | 1.14.13.30 | - | 11368003, 9799565, 9862787
RE3022C: RE3022 | 12-oxo-20-trihydroxy-leukotriene B4 ⇌ H2O + H+ + 12-oxo-20-carboxy-leukotriene B4 | cytosol | - | - | 11368003, 9799565, 9862787
RE3596C: RE3596 | H+ + NADPH + 12-oxo-20-carboxy-leukotriene B4 ⇌ NADP+ + 12-oxo-10,11-dihydro-20-COOH-LTB4 | cytosol | 1.1.1.184 | (CBR3) or (CBR1) | 8244977, 9862787
RE3021C: RE3021 | 12-oxo-20-dihydroxy-leukotriene B4 ⇌ H2O + 12,20-dioxo-leukotriene B4 | cytosol | - | - | 11368003, 9799565, 9862787
RE3430C: RE3430 | H+ + NADH + 12-oxo-leukotriene B4 ⇌ NAD+ + 10,11-dihydro-12-oxo-LTB4 | cytosol | - | CBR1 | 8244977, 9862787
RE3432C: RE3432 | H+ + NADPH + 10,11-dihydro-12-oxo-LTB4 ⇌ NADP+ + 10,11-dihydro-leukotriene B4 | cytosol | 1.1.1.184 | (CBR3) or (CBR1) | 8244977, 9862787
RE3431C: RE3431 | 10,11-dihydro-leukotriene B4 ⇌ 10,11-dihydro-12-epi-leukotriene B4 | cytosol | - | - | 8244977, 9862787
RE3434C: RE3434 | O2 + H+ + NADPH + 10,11-dihydro-12-epi-leukotriene B4 → H2O + NADP+ + 20-OH-10,11-dihydro-leukotriene B4 | cytosol | 1.14.13.30 | - | 8244977, 9862787
RE3436C: RE3436 | O2 + H+ + NADPH + 20-OH-10,11-dihydro-leukotriene B4 → H2O + NADP+ + 10,11-dihydro-20-dihydroxy-LTB4 | cytosol | 1.14.13.30 | - | 8244977, 9862787
RE3435C: RE3435 | O2 + H+ + NADPH + 10,11-dihydro-20-dihydroxy-LTB4 → H2O + NADP+ + 10,11-dihydro-20-trihydroxy-leukotriene B4 | cytosol | 1.14.13.30 | - | 8244977, 9862787
RE3437C: RE3437 | 10,11-dihydro-20-trihydroxy-leukotriene B4 ⇌ H2O + H+ + 20-COOH-10,11-dihydro-LTB4 | cytosol | - | - | 8244977, 9862787
RE3597C: RE3597 | H+ + NADPH + 20-carboxy-leukotriene-B4 ⇌ NADP+ + 20-COOH-10,11-dihydro-LTB4 | cytosol | 1.1.1.184 | (CBR3) or (CBR1) | 8847485, 9862787
RE3446C: RE3446 | ATP(4-) + CoA + 10,11-dihydro-leukotriene B4 ⇌ AMP + Diphosphate + 10,11-dihydro-LTB4-CoA | cytosol | 6.2.1.3 | ACSL6 | 9784915
PGS: Prostaglandin G/H synthase | 2 O2 + H+ + NADPH + arachidonate → H2O + NADP+ + prostaglandin H2(1-) | cytosol | 1.14.99.1 | (PTGS2) or (PTGS1) | 14511332, 1907252
PGDI: Prostaglandin-H2 D-isomerase [Precursor] | prostaglandin H2(1-) ⇌ prostaglandin D2(1-) | cytosol | 5.3.99.2 | (PTGDS) or (HPGDS) | 9065498, 9353279
RE3422C: RE3422 | prostaglandin D2(1-) ⇌ H2O + 15-deoxy-PGD2 | cytosol | - | - | 11786541, 8521498
RE1077C: RE1077 | prostaglandin H2(1-) ⇌ H+ + malonic dialdehyde + 12S-HHT | cytosol | 5.3.99.5 | - | 11097184, 6440597, 6812567
RE2799C: RE2799 | NADP+ + prostaglandin F2alpha(1-) ⇌ H+ + NADPH + prostaglandin H2(1-) | cytosol | 1.1.1.188 | - | 12543809, 7948008
RE3449C: RE3449 | 5 H+ + 3 arachidonate + 5 superoxide ⇌ 4 H2O + 3 9-peroxy-5Z,7E,11Z,14Z-eicosatetraenoate | cytosol | - | - | 2123555
RE3451C: RE3451 | O2 + L-ascorbate + 9-peroxy-5Z,7E,11Z,14Z-eicosatetraenoate → monodehydroascorbate(1-) + 9,11-cycloperoxy-5-hydroperoxy-6E,14Z-eicosadienoate | cytosol | - | - | 2123555
RE3450C: RE3450 | 2 L-ascorbate + 9,11-cycloperoxy-5-hydroperoxy-6E,14Z-eicosadienoate ⇌ H2O + 2 dehydroascorbide(1-) + 5,9,11-trihydroxyprosta-6E,14Z-dien-1-oate | cytosol | - | - | 2123555
RE3456C: RE3456 | 2 L-ascorbate + 5,9-cyclo-6,8-cycloperoxy-12-hydroperoxy-(10E,14Z)-eicosadienoic acid ⇌ H2O + 2 dehydroascorbide(1-) + 5,9-cyclo-6,8,12-trihydroxy-(10E,14Z)-eicosadienoic acid | cytosol | - | - | 2123555
RE3452C: RE3452 | 5 H+ + 3 arachidonate + 5 superoxide ⇌ 4 H2O + 3 12-peroxy-5Z,8Z,10E,14Z-eicosatetraenoate | cytosol | - | - | 2123555
RE3454C: RE3454 | O2 + L-ascorbate + 12-peroxy-5Z,8Z,10E,14Z-eicosatetraenoate → monodehydroascorbate(1-) + 11,15-cyclo-12,14-cycloperoxy-8-hydroperoxy-5Z,9E-eicosadienoic | cytosol | - | - | 2123555
RE3453C: RE3453 | 4 H+ + 11,15-cyclo-12,14-cycloperoxy-8-hydroperoxy-5Z,9E-eicosadienoic ⇌ H2O + 11,15-cyclo-8,12,14-trihydroxy-(5Z,9E)-eicosadienoic acid | cytosol | - | - | 2123555
RE3455C: RE3455 | 5 O2 + 4 arachidonate → 2 H2O + 4 8-peroxy-5Z,9E,11Z,14Z-eicosatetraenoate | cytosol | - | - | 2123555
RE3457C: RE3457 | O2 + L-ascorbate + 8-peroxy-5Z,9E,11Z,14Z-eicosatetraenoate → monodehydroascorbate(1-) + 5,9-cyclo-6,8-cycloperoxy-12-hydroperoxy-(10E,14Z)-eicosadienoic acid | cytosol | - | - | 2123555
RE3458C: RE3458 | 5 H+ + 3 arachidonate + 5 superoxide ⇌ 4 H2O + 3 11-peroxy-5Z,8Z,12E,14Z-eicosatetraenoate | cytosol | - | - | 2123555
RE3460C: RE3460 | O2 + L-ascorbate + 11-peroxy-5Z,8Z,12E,14Z-eicosatetraenoate → monodehydroascorbate(1-) + 9,11-cycloperoxy-15-hydroperoxy-5Z,13E-eicosadienoate | cytosol | - | - | 2123555
RE3459C: RE3459 | 4 H+ + 9,11-cycloperoxy-15-hydroperoxy-5Z,13E-eicosadienoate ⇌ H2O + 9,11,15-trihydroxyprosta-5Z,13E-dien-1-oate | cytosol | - | - | 2123555
RE2051C: RE2051 | H2O + 1-lyso-2-arachidonoyl-phosphatidate ⇌ phosphate + 2-Arachidonoylglycerol | cytosol | 3.1.3.4 | (PLPP1) or (PLPP3) | 11641243
RE2050C: RE2050 | O2 + 2-Arachidonoylglycerol → 12-hydroperoxyeicosatetraenoate glyceryl ester | cytosol | 1.14.99.1 | - | 12244105
RE2051G: RE2051 | H2O + 1-lyso-2-arachidonoyl-phosphatidate ⇌ phosphate + 2-Arachidonoylglycerol | Golgi apparatus | 3.1.3.4 | PLPP3 | 11641243
RE2051R: RE2051 | H2O + 1-lyso-2-arachidonoyl-phosphatidate ⇌ phosphate + 2-Arachidonoylglycerol | endoplasmic reticulum | 3.1.3.4 | PLPP3 | 11641243
RE2050R: RE2050 | O2 + 2-Arachidonoylglycerol → 12-hydroperoxyeicosatetraenoate glyceryl ester | endoplasmic reticulum | 1.14.99.1 | (PTGS1) or (PTGS2) | 12244105
RE2067C: RE2067 | H2O + Prostaglandin PGE2 1-glyceryl ester ⇌ H+ + prostaglandin E2(1-) + Glycerol | cytosol | - | - | 11447235
RE2068C: RE2068 | H2O + Prostaglandin PGE2 3-glyceryl ester ⇌ H+ + prostaglandin E2(1-) + Glycerol | cytosol | - | - | 11447235
CBR2: Carbonyl reductase [NADPH] 1 | H+ + NADPH + prostaglandin E2(1-) → NADP+ + prostaglandin F2alpha(1-) | cytosol | 1.1.1.197 | CBR1 | 8740524, 9740676
RE2069C: RE2069 | prostaglandin E2(1-) ⇌ H2O + prostaglandin-b2 | cytosol | - | - | 11447235
RE3567C: RE3567 | prostaglandin-c2 ⇌ prostaglandin-b2 | cytosol | 5.3.3.9 | - | 234423
RE2070C: RE2070 | Prostaglandin PGE2 glyceryl ester ⇌ H2O + Prostaglandin PGB2 glyceryl ester | cytosol | - | - | 11447235
RE2078M: RE2078 | prostaglandin E2(1-) ⇌ H2O + Prostaglandin A2 | mitochondrion | - | - | 10200320, 234423
RE3554M: RE3554 | glutathionate(1-) + Prostaglandin A2 ⇌ S-(PGA2)-glutathione | mitochondrion | 2.5.1.18 | (GSTZ1) or (MGST1) or (GSTK1) | 9755286
RE2080C: RE2080 | Prostaglandin J2 ⇌ H2O + 15-deoxy-prostaglandin J2 | cytosol | - | - | 10200320, 11786541, 8521498
RE3423C: RE3423 | delta12-Prostaglandin J2 ⇌ H2O + 15-deoxy-prostaglandin J2 | cytosol | - | - | 11786541, 8521498
RE2360N: RE2360 | acetyl-CoA(4-) + leukotriene E4(1-) ⇌ coenzyme A(4-) + H+ + N-acetyl-leukotriene E4 | nucleus | - | NAA10 | 10833489, 9526099, 9755286, 9870464
RE3010M: RE3010 | NAD+ + leukotriene B4(1-) ⇌ H+ + NADH + 12-oxo-leukotriene B4 | mitochondrion | 1.1.1.184 | DHRS4 | 11368003, 9799565, 9862787
RE1818M: RE1818 | glutathionate(1-) + 12-oxo-leukotriene B4 ⇌ 12-oxo-c-LTB3 | mitochondrion | 2.5.1.18 | (GSTZ1) or (MGST1) or (GSTK1) | 8244977
RE1819M: RE1819 | H+ + NADPH + 12-oxo-c-LTB3 ⇌ NADP+ + 10,11-dihydro-12R-hydroxy-leukotriene C4 | mitochondrion | 1.1.1.184 | DHRS4 | 8244977
RE3430M: RE3430 | H+ + NADH + 12-oxo-leukotriene B4 ⇌ NAD+ + 10,11-dihydro-12-oxo-LTB4 | mitochondrion | - | - | 8244977, 9862787
RE3432M: RE3432 | H+ + NADPH + 10,11-dihydro-12-oxo-LTB4 ⇌ NADP+ + 10,11-dihydro-12-epi-leukotriene B4 | mitochondrion | 1.1.1.184 | DHRS4 | 8244977, 9862787
RE3446M: RE3446 | CoA + ATP(4-) + 10,11-dihydro-12-epi-leukotriene B4 ⇌ AMP(2-) + Diphosphate + 10,11-dihydro-LTB4-CoA | mitochondrion | 6.2.1.3 | (ACSL4) or (ACSL3) or (ACSL1) or (ACSL5) or (ACSL6) | 9784915
RE3445M: RE3445 | O2 + 10,11-dihydro-LTB4-CoA → Hydrogen peroxide + 5(S),12(R)-dihydroxy-eicosa-2,8-trans-6,14-cis-tetraenoyl-CoA | mitochondrion | 1.3.3.6 | ACOX1 | 11368003, 9862787
RE3447M: RE3447 | H2O + 5(S),12(R)-dihydroxy-eicosa-2,8-trans-6,14-cis-tetraenoyl-CoA ⇌ 3(S),5(S),12(R)-trihydroxy-eicosa-8-trans-6,14-cis-trienoyl-CoA | mitochondrion | 4.2.1.17 | (ECHS1) or (HADHA) or (EHHADH) or (HADHB) | 11368003, 9862787
RE3448M: RE3448 | NAD+ + 3(S),5(S),12(R)-trihydroxy-eicosa-8-trans-6,14-cis-trienoyl-CoA ⇌ H+ + NADH + 3-oxo-5(S),12(R)-dihydroxy-eicosa-8-trans-6,14-cis-trienoyl-CoA | mitochondrion | 1.1.1.35 | (HSD17B4) or (EHHADH) or (HADH) or (HSD17B10) | 11368003, 9862787
RE3443M: RE3443 | CoA + 3-oxo-5(S),12(R)-dihydroxy-eicosa-8-trans-6,14-cis-trienoyl-CoA ⇌ Acetyl-CoA + 3(S),10(R)-OH-octadeca-6-trans-4,12-cis-trienoyl-CoA | mitochondrion | 2.3.1.16 | (ACAA2) or (HADHB) or (HADHA) | 11368003, 9862787
RE3444M: RE3444 | H2O + 3(S),10(R)-OH-octadeca-6-trans-4,12-cis-trienoyl-CoA ⇌ H+ + CoA + 3(S),10(R)-OH-octadeca-6-trans-4,12-cis-trienoate | mitochondrion | 3.1.2.2 | (ACOT2) or (ACOT7) | 11673457
RE3336M: RE3336 | CoA + 3,5-dioxo-12(R)-hydroxy-eicosa-8E,10E,14Z-trienoyl-CoA ⇌ Acetyl-CoA + 3-oxo-10(R)-hydroxy-octadeca-6E,8E,12Z-trienoyl-CoA | mitochondrion | 2.3.1.16 | (ACAA2) or (HADHB) or (HADHA) | 7649996
RE3339M: RE3339 | H2O + 3-oxo-10(R)-hydroxy-octadeca-6E,8E,12Z-trienoyl-CoA ⇌ H+ + CoA + 3-oxo-10(R)-hydroxy-octadeca-6E,8E,12Z-trienoate | mitochondrion | 3.1.2.2 | (ACOT2) or (ACOT7) | 11673457
RE3342M: RE3342 | CoA + 3,5-dioxo-12(S)-hydroxy-eicosa-8E,10E,14Z-trienoyl-CoA ⇌ Acetyl-CoA + 3-oxo-10(S)-hydroxy-octadeca-6E,8E,12Z-trienoyl-CoA | mitochondrion | 2.3.1.16 | (ACAA2) or (HADHB) or (HADHA) | 7649996
RE3343M: RE3343 | H2O + 3-oxo-10(S)-hydroxy-octadeca-6E,8E,12Z-trienoyl-CoA ⇌ H+ + CoA + 3-oxo-10(S)-hydroxy-octadeca-6E,8E,12Z-trienoate | mitochondrion | 3.1.2.2 | (ACOT2) or (ACOT7) | 11673457
RE3559M: RE3559 | CoA + 18,20-dioxo-20-CoA-leukotriene B4 ⇌ Acetyl-CoA + 18-CoA-18-oxo-dinorleukotriene B4 | mitochondrion | 2.3.1.16 | (ACAA2) or (HADHB) or (HADHA) | 12054595
RE3560M: RE3560 | H2O + 18-CoA-18-oxo-dinorleukotriene B4 ⇌ H+ + CoA + omega-carboxy-trinor-leukotriene B4 | mitochondrion | 3.1.2.2 | (ACOT2) or (ACOT7) | 11673457
RE3335M: RE3335 | CoA + ATP(4-) + 6,7-dihydro-5-oxo-12-epi-leukotriene B ⇌ AMP(2-) + Diphosphate + 5-oxo-12(R)-hydroxy-eicosa-8E,10E,14Z-trienoyl-CoA | mitochondrion | 6.2.1.3 | (ACSL4) or (ACSL3) or (ACSL1) or (ACSL5) or (ACSL6) | 9784915
RE3334M: RE3334 | O2 + 5-oxo-12(R)-hydroxy-eicosa-8E,10E,14Z-trienoyl-CoA → Hydrogen peroxide + 5-oxo-12(R)-hydroxy-eicosa-2E,8E,10E,14Z-tetraenoyl-CoA | mitochondrion | 1.3.3.6 | ACOX1 | 7649996
RE3337M: RE3337 | H2O + 5-oxo-12(R)-hydroxy-eicosa-2E,8E,10E,14Z-tetraenoyl-CoA ⇌ 3(S),12(R)-dihydroxy-5-oxo-eicosa-8E,10E,14Z-trienoyl-CoA | mitochondrion | 4.2.1.17 | (ECHS1) or (HADHA) or (EHHADH) or (HADHB) | 7649996
RE3338M: RE3338 | NAD+ + 3(S),12(R)-dihydroxy-5-oxo-eicosa-8E,10E,14Z-trienoyl-CoA ⇌ H+ + NADH + 3,5-dioxo-12(R)-hydroxy-eicosa-8E,10E,14Z-trienoyl-CoA | mitochondrion | 1.1.1.35 | (HSD17B4) or (EHHADH) or (HADH) or (HSD17B10) | 7649996
RE3345M: RE3345 | CoA + ATP(4-) + 6,7-dihydro-5-oxo-12-epi-leukotriene B ⇌ AMP(2-) + Diphosphate + 5-oxo-12(S)-hydroxy-eicosa-8E,10E,14Z-trienoyl-CoA | mitochondrion | 6.2.1.3 | (ACSL4) or (ACSL3) or (ACSL1) or (ACSL5) or (ACSL6) | 9784915
RE3341M: RE3341 | O2 + 5-oxo-12(S)-hydroxy-eicosa-8E,10E,14Z-trienoyl-CoA → Hydrogen peroxide + 5-oxo-12(S)-hydroxy-eicosa-2E,8E,10E,14Z-tetraenoyl-CoA | mitochondrion | 1.3.3.6 | ACOX1 | 7649996
RE3344M: RE3344 | H2O + 5-oxo-12(S)-hydroxy-eicosa-2E,8E,10E,14Z-tetraenoyl-CoA ⇌ 3(S),12(S)-dihydroxy-5-oxo-eicosa-8E,10E,14Z-trienoyl-CoA | mitochondrion | 4.2.1.17 | (ECHS1) or (HADHA) or (EHHADH) or (HADHB) | 7649996
RE3340M: RE3340 | NAD+ + 3(S),12(S)-dihydroxy-5-oxo-eicosa-8E,10E,14Z-trienoyl-CoA ⇌ H+ + NADH + 3,5-dioxo-12(S)-hydroxy-eicosa-8E,10E,14Z-trienoyl-CoA | mitochondrion | 1.1.1.35 | (HSD17B4) or (EHHADH) or (HADH) or (HSD17B10) | 7649996
RE3562M: RE3562 | CoA + ATP(4-) + 20-carboxy-leukotriene-B4 ⇌ AMP(2-) + Diphosphate + 20-CoA-20-oxo-leukotriene B4 | mitochondrion | 6.2.1.3 | (ACSL4) or (ACSL3) or (ACSL1) or (ACSL5) or (ACSL6) | 9784915
RE3561M: RE3561 | O2 + 20-CoA-20-oxo-leukotriene B4 → Hydrogen peroxide + 18E-20-oxo-20-CoA-LTB4 | mitochondrion | 1.3.3.6 | ACOX1 | 12054595
RE3563M: RE3563 | H2O + 18E-20-oxo-20-CoA-LTB4 ⇌ 20-CoA-20-oxo-18R-hydroxyleucotriene B4 | mitochondrion | 4.2.1.17 | (ECHS1) or (HADHA) or (EHHADH) or (HADHB) | 12054595
RE3564M: RE3564 | NAD+ + 20-CoA-20-oxo-18R-hydroxyleucotriene B4 ⇌ H+ + NADH + 18,20-dioxo-20-CoA-leukotriene B4 | mitochondrion | 1.1.1.35 | (HSD17B4) or (EHHADH) or (HADH) or (HSD17B10) | 12054595
RE3010R: RE3010 | NAD(1-) + leukotriene B4(1-) ⇌ H+ + NADH(2-) + 12-oxo-leukotriene B4 | endoplasmic reticulum | 1.1.1.184 | - | 11368003, 9799565, 9862787
RE1818R: RE1818 | glutathionate(1-) + 12-oxo-leukotriene B4 ⇌ 12-oxo-c-LTB3 | endoplasmic reticulum | 2.5.1.18 | (MGST3) or (MGST2) or (MGST1) | 8244977
RE3018R: RE3018 | O2 + H+ + NADPH + 12-oxo-leukotriene B4 → H2O + NADP+ + 12-oxo-20-hydroxy-leukotriene B4 | endoplasmic reticulum | 1.14.13.30 | (CYP4F2) or (CYP4F3) or (CYP4F22) | 11368003, 9799565, 9862787
RE3019R: RE3019 | O2 + H+ + NADPH + 12-oxo-20-hydroxy-leukotriene B4 → H2O + NADP+ + 12-oxo-20-dihydroxy-leukotriene B4 | endoplasmic reticulum | 1.14.13.30 | (CYP4F2) or (CYP4F3) or (CYP4F22) | 11368003, 9799565, 9862787
RE3020R: RE3020 | O2 + H+ + NADPH + 12-oxo-20-dihydroxy-leukotriene B4 → H2O + NADP+ + 12-oxo-20-trihydroxy-leukotriene B4 | endoplasmic reticulum | 1.14.13.30 | (CYP4F2) or (CYP4F3) or (CYP4F22) | 11368003, 9799565, 9862787
RE3011R: RE3011 | NAD(1-) + 20-hydroxy-leukotriene B4(1-) ⇌ H+ + NADH(2-) + 20-oxo-leukotriene B4 | endoplasmic reticulum | 1.1.1.1 | - | 11368003, 9799565, 9862787
RE3012R: RE3012 | H2O + NAD(1-) + 20-oxo-leukotriene B4 ⇌ 2 H+ + NADH(2-) + 20-carboxy-leukotriene-B4 | endoplasmic reticulum | 1.2.1.3 | (ALDH3A2) or (ALDH3A1) | 11368003, 9799565, 9862787
RE3016R: RE3016 | H2O + H+ + 20-carboxy-leukotriene-B4 ⇌ 20-trihydroxy-leukotriene-B4 | endoplasmic reticulum | - | - | 11368003, 9799565, 9862787
RE3562R: RE3562 | ATP(4-) + CoA + 20-carboxy-leukotriene-B4 ⇌ AMP + Diphosphate + 20-CoA-20-oxo-leukotriene B4 | endoplasmic reticulum | 6.2.1.3 | (SLC27A2) or (ACSL4) or (ACSL3) or (ACSL1) or (ACSL5) or (ACSL6) | 9784915
RE3017R: RE3017 | H2O + 20-oxo-leukotriene B4 ⇌ 20-dihydroxyleukotriene B4 | endoplasmic reticulum | - | - | 11368003, 9799565, 9862787
RE3015R: RE3015 | O2 + H+ + NADPH + 20-dihydroxyleukotriene B4 → H2O + NADP+ + 20-trihydroxy-leukotriene-B4 | endoplasmic reticulum | 1.14.13.30 | (CYP4F2) or (CYP4F3) or (CYP4F22) | 11368003, 9799565, 9862787